One subsystem of AGORA2 Escherichia coli KTE199, a genome-scale metabolic model of Escherichia coli KTE199, version 2.01: 16 reactions and 31 genes.

1. ADP:alpha-D-aldose-1-phosphate adenylyltransferase
   ADP + beta-L-Aldose 1-phosphate ⇌ ADP-aldose + phosphate  (cytosol)
   Genes: WP_001551550.1

2. Amide hydrolase
   Amide + H2O ⇌ R total + Ammonium  (cytosol)
   Genes: WP_001550389.1 or A159_RS06125

3. cyclic 2,3-diphosphoglycerate synthase
   2,3-bisphosphonato-D-glycerate(5-) + ATP + H+ ⇌ ADP + Cyclic 2,3-bisphospho-D-glycerate + phosphate  (cytosol)
   Genes: A159_RS13170 or WP_001219242.1

4. D-Glyceraldehyde 3-phosphate phosphatase
   L-arginine + Glyceraldehyde 3-phosphate ⇌ H+ + L-N2-(2-Carboxyethyl)arginine + phosphate  (cytosol)
   Genes: WP_000357259.1 or A159_RS10375

5. Carboxylic Acid Dissociation, EC 4.2.1.1
   CO2 + H2O ⇌ H+ + Bicarbonate  (cytosol)
   Genes: WP_000651599.1 or A159_RS03075 or A159_RS02045 or WP_000658642.1
   MetaNetX MNXR2856

6. Peptidylproline Cis-Trans-Isomerase, EC 5.2.1.8
   Peptidylproline-(Omega=0) ⇌ Peptidylproline-(Omega=180)  (cytosol)
   Genes: WP_000861334.1
   Rhea 16240; KEGG R04273

7. Aminoacyl-tRNA Aminoacylhydrolase, EC 3.1.1.29
   N-Substituted-Aminoacyl-tRNA + H2O → N-Substituted-Amino-Acid + tRNA  (cytosol)
   Genes: A159_RS06870
   Rhea 54451; KEGG R04238

8. S-Adenosyl-L-Methionine:2- (3-Carboxy-3-Aminopropyl)-L-Histidine Methyltransferase, EC 2.1.1.98
   Peptide-2-[3-Carboxy-3-(Methylammonio)Propyl]-L-Histidine + S-Adenosyl-L-homocysteine + H+ ⇌ Peptide-2-(3-Carboxy-3-Aminopropyl)-L-Histidine + S-Adenosyl-L-methionine  (cytosol)
   Genes: WP_000068690.1
   Rhea 36422; KEGG R04481

9. alcohol:NAD+ oxidoreductase
   2-Hydroxymethylnaphthalene + NAD+ ⇌ 2-Naphthaldehyde + H+ + NADH  (cytosol)
   Genes: A159_RS04545 or WP_001519241.1 or A159_RS02110 or WP_001058802.1 or WP_000645196.1 or A159_RS18495 or WP_001288713.1 or A159_RS08425 or A159_RS23415 or WP_001362455.1

10. alcohol:NAD+ oxidoreductase
   1-Hydroxymethylnaphthalene + NAD+ ⇌ 1-Naphthaldehyde + H+ + NADH  (cytosol)
   Genes: A159_RS04545 or A159_RS02110 or WP_001519241.1 or WP_001058802.1 or WP_001362455.1 or WP_000645196.1 or A159_RS08425 or WP_001288713.1 or A159_RS23415 or A159_RS18495

11. Orthophosphoric-monoester phosphohydrolase (alkaline optimum)
   H2O + Phosphate monoester ⇌ H+ + alcohol + phosphate  (cytosol)
   Genes: WP_000114258.1

12. NAD+:peptide-diphthamide N-(ADP-D-ribosyl)transferase
   NAD+ + Peptide diphthamide ⇌ H+ + Nicotinamide + Peptide N-(ADP-D-ribosyl)diphthamide  (cytosol)
   Genes: A159_RS03805 or WP_000477829.1

13. primary_alcohol:NAD+ oxidoreductase
   Primary alcohol + NAD+ ⇌ Aldehyde + H+ + NADH  (cytosol)
   Genes: A159_RS04545 or A159_RS02110 or WP_001519241.1 or WP_001058802.1 or WP_001288713.1 or A159_RS23415 or A159_RS08425 or A159_RS18495 or WP_000645196.1 or WP_001362455.1

14. [Acetyl-CoA carboxylase] phosphate phosphohydrolase
   [Acetyl-CoA carboxylase] phosphate + H2O ⇌ [Acetyl-CoA carboxylase] + H+ + phosphate  (cytosol)
   Genes: WP_000482901.1

15. Peroxidase (Multiple Substrates), EC 1.11.1.21, 1.11.1.6, 1.11.1.7
   Hydrogen peroxide + methanol → formaldehyde + 2 H2O  (cytosol)
   Genes: (A159_RS21960 or A159_RS06195) or (A159_RS06195 or WP_001522834.1)
   Rhea 30694; KEGG R00602; MetaNetX MNXR103159

16. Secondary_alcohol:NAD+ oxidoreductase
   Secondary alcohol + NAD+ ⇌ H+ + Ketone + NADH  (cytosol)
   Genes: A159_RS04545 or WP_001519241.1 or A159_RS02110 or WP_001058802.1 or WP_001288713.1 or A159_RS08425 or A159_RS23415 or A159_RS18495 or WP_000645196.1 or WP_001362455.1

Subsystem: Miscellaneous